One subsystem of SRR9220399.asm1 (Gibbons-Lab/2021_microbiome_course_data), a genome-scale metabolic model of an organism or community that the file does not name: 3 reactions and 2 genes.
The model file names no subsystems; reactions are grouped by the subsystem or pathway that their identifiers have in BiGG, VMH, KEGG or MetaCyc, so a group may be only a fragment of its pathway.

1. L-aspartate oxidase, EC 1.4.1.21
   L-Aspartate + NAD+ -> 2 H+ + Iminoaspartate + NADH  (cytosol)
   Genes: k141_190_26

2. L-aspartate oxidase, EC 1.4.1.21
   L-Aspartate + NADP+ -> 2 H+ + Iminoaspartate + NADPH  (cytosol)
   Genes: k141_190_26

3. NAPRTase (rev), EC 2.4.2.11
   H+ + Nicotinate + 5-Phospho-alpha-D-ribose 1-diphosphate <-> Nicotinate D-ribonucleotide + Diphosphate  (cytosol)
   Genes: k141_42_114

Genes: k141_190_26, k141_42_114

Subsystem: Nicotinate and nicotinamide metabolism